Beta-alanine metabolism in Salmonella enterica subsp enterica serovar Enteritidis str PT23
Subsystem of AGORA2 Salmonella enterica subsp enterica serovar Enteritidis str PT23, a genome-scale metabolic model of Salmonella enterica subsp enterica serovar Enteritidis str PT23, version 2.01. It holds 9 reactions and 18 genes.

1. 1, 3-Diaminopropane:Oxygen Oxidoreductase (Deaminating) (13DAMPPOX)
   trimethylenediaminium + H2O + O2 => beta-Aminopropion aldehyde + Hydrogen peroxide + Ammonium  (cytosol)
   Genes: WP_001094307.1

2. Beta-Aminopropion Aldehyde:NAD+ Oxidoreductase (BAMPPALDOX)
   beta-Aminopropion aldehyde + H2O + NAD+ => beta-alanine + 2 H+ + NADH  (cytosol)
   Genes: WP_001097684.1 or WP_000153505.1 or WP_001286397.1 or WP_000183988.1 or SEE23_RS31190

3. beta-Alanyl-N(pai)-methyl-L-histidine hydrolase (BAMHH)
   Anserine + H2O <=> 3-Methylhistidine + beta-alanine  (cytosol)
   Genes: WP_000444529.1

4. N-(D-1-carboxyethyl)-beta-alanine:NAD+ oxidoreductase(beta-alanine-forming) (CEBALAOR)
   beta-Alanopine + H2O + NAD+ <=> beta-alanine + H+ + NADH + Pyruvate  (cytosol)
   Genes: SEE23_RS30745 or WP_000624379.1

5. N-Acetyl-beta-alanine amidohydrolase (NABALAAH)
   H2O + N-Acetyl-beta-alanine <=> Acetate + beta-alanine  (cytosol)
   Genes: SEE23_RS36620 or WP_000271186.1

6. Aminobutyraldehyde Dehydrogenase (ABUTD), EC 1.2.1.-, 1.2.1.19, 1.2.1.3
   4-Aminobutanal + H2O + NAD+ => 4-Aminobutanoate + 2 H+ + NADH  (cytosol)
   Genes: (WP_000153505.1 or WP_001097684.1 or SEE23_RS31190 or WP_000183988.1 or WP_001286397.1) or SEE23_RS32815 or (WP_000799940.1 or WP_001289141.1 or SEE23_RS33270)

7. 4-Aminobutyraldehyde:nad[c]+ oxidoreductase (ABUTR), EC 1.2.1.3
   4-Aminobutanal + H2O + NADP+ <=> 4-Aminobutanoate + 2 H+ + NADPH  (cytosol)
   Genes: WP_000183988.1 or SEE23_RS31190 or WP_001286397.1 or WP_000153505.1 or WP_001097684.1

8. Aspartate 1-Decarboxylase (ASP1DC), EC 4.1.1.11, 4.1.1.15
   L-aspartate + H+ => beta-alanine + CO2  (cytosol)
   Genes: 696868.4.2247.peg

9. beta-Alanyl-CoA cmmonia-lyase (BACOAAL)
   beta-Alanyl-CoA <=> H+ + Ammonium + acryloyl-CoA(4-)  (cytosol)
   Genes: SEE23_RS45030 or WP_001230062.1

Genes: WP_001094307.1, WP_000153505.1, WP_001097684.1, SEE23_RS31190, WP_000183988.1, WP_001286397.1, SEE23_RS32815, WP_000799940.1, WP_001289141.1, SEE23_RS33270, 696868.4.2247.peg, SEE23_RS45030, WP_001230062.1, WP_000444529.1, SEE23_RS30745, WP_000624379.1, SEE23_RS36620, WP_000271186.1